Pathway: Biosynthesis of amino acids - Methylomonas denitrificans
KEGG pathway mdn01230
Organism: Methylomonas denitrificans (Prokaryotes > Bacteria > other Gammaproteobacteria > Methylomonas)
Projected from a reference pathway through KEGG orthologs, so not all of it need apply to this organism.
Class: Pathway map

Valine/isoleucine biosynthesis, pyruvate => valine / 2-oxobutanoate => isoleucine (module M00019, complete in this genome)
1. Pyruvate => (S)-2-Acetolactate. (S)-2-Acetolactate + CO2 <=> 2 Pyruvate (R00226, EC 2.2.1.6). Catalysed by acetolactate synthase I/II/III large subunit: JT25_001085, JT25_016085; acetolactate synthase I/III small subunit: JT25_016080.
2. (S)-2-Acetolactate <=> 3-Hydroxy-3-methyl-2-oxobutanoic acid (R05071, EC 1.1.1.86). Catalysed by ketol-acid reductoisomerase: JT25_016075.
3. 3-Hydroxy-3-methyl-2-oxobutanoic acid => (R)-2,3-Dihydroxy-3-methylbutanoate. (R)-2,3-Dihydroxy-3-methylbutanoate + NADP+ <=> 3-Hydroxy-3-methyl-2-oxobutanoic acid + NADPH + H+ (R04440, EC 1.1.1.86). Catalysed by ketol-acid reductoisomerase: JT25_016075.
- Alternative to steps 2-3: (S)-2-Acetolactate => (R)-2,3-Dihydroxy-3-methylbutanoate. (R)-2,3-Dihydroxy-3-methylbutanoate + NADP+ <=> (S)-2-Acetolactate + NADPH + H+ (R04439, EC 1.1.1.86). Catalysed by ketol-acid reductoisomerase: JT25_016075.
4. (R)-2,3-Dihydroxy-3-methylbutanoate => 3-Methyl-2-oxobutanoic acid. (R)-2,3-Dihydroxy-3-methylbutanoate <=> 3-Methyl-2-oxobutanoic acid + H2O (R04441, EC 4.2.1.9). Catalysed by dihydroxy-acid dehydratase: JT25_017290.
5. 3-Methyl-2-oxobutanoic acid <=> L-Valine. L-Valine + 2-Oxoglutarate <=> 3-Methyl-2-oxobutanoic acid + L-Glutamate (R01214, EC 2.6.1.42). Catalysed by branched-chain amino acid aminotransferase: JT25_006185.
6. New starting compound: 2-Oxobutanoate => (S)-2-Aceto-2-hydroxybutanoate. Pyruvate + 2-Oxobutanoate <=> (S)-2-Aceto-2-hydroxybutanoate + CO2 (R08648, EC 2.2.1.6). Catalysed by acetolactate synthase I/II/III large subunit: JT25_001085, JT25_016085; acetolactate synthase I/III small subunit: JT25_016080.
7. (S)-2-Aceto-2-hydroxybutanoate <=> (R)-3-Hydroxy-3-methyl-2-oxopentanoate (R05069, EC 1.1.1.86). Catalysed by ketol-acid reductoisomerase: JT25_016075.
8. (R)-3-Hydroxy-3-methyl-2-oxopentanoate => (R)-2,3-Dihydroxy-3-methylpentanoate. (R)-2,3-Dihydroxy-3-methylpentanoate + NADP+ <=> (R)-3-Hydroxy-3-methyl-2-oxopentanoate + NADPH + H+ (R05068, EC 1.1.1.86). Catalysed by ketol-acid reductoisomerase: JT25_016075.
9. (R)-2,3-Dihydroxy-3-methylpentanoate => (S)-3-Methyl-2-oxopentanoic acid. (R)-2,3-Dihydroxy-3-methylpentanoate <=> (S)-3-Methyl-2-oxopentanoic acid + H2O (R05070, EC 4.2.1.9). Catalysed by dihydroxy-acid dehydratase: JT25_017290.
10. (S)-3-Methyl-2-oxopentanoic acid <=> L-Isoleucine. L-Isoleucine + 2-Oxoglutarate <=> (S)-3-Methyl-2-oxopentanoic acid + L-Glutamate (R02199, EC 2.6.1.42). Catalysed by branched-chain amino acid aminotransferase: JT25_006185.

Lysine biosynthesis, succinyl-DAP pathway, aspartate => lysine (module M00016, complete in this genome)
1. L-Aspartate => 4-Phospho-L-aspartate. ATP + L-Aspartate <=> ADP + 4-Phospho-L-aspartate (R00480, EC 2.7.2.4). Catalysed by aspartate kinase: JT25_003950.
2. 4-Phospho-L-aspartate => L-Aspartate 4-semialdehyde. L-Aspartate 4-semialdehyde + Orthophosphate + NADP+ <=> 4-Phospho-L-aspartate + NADPH + H+ (R02291, EC 1.2.1.11). Catalysed by aspartate-semialdehyde dehydrogenase: JT25_014040.
3. L-Aspartate 4-semialdehyde => (2S,4S)-4-Hydroxy-2,3,4,5-tetrahydrodipicolinate. L-Aspartate 4-semialdehyde + Pyruvate <=> (2S,4S)-4-Hydroxy-2,3,4,5-tetrahydrodipicolinate + H2O (R10147, EC 4.3.3.7). Catalysed by 4-hydroxy-tetrahydrodipicolinate synthase: JT25_021160.
4. (2S,4S)-4-Hydroxy-2,3,4,5-tetrahydrodipicolinate => 2,3,4,5-Tetrahydrodipicolinate. 2,3,4,5-Tetrahydrodipicolinate + NAD+ + H2O <=> (2S,4S)-4-Hydroxy-2,3,4,5-tetrahydrodipicolinate + NADH + H+ (R04198, EC 1.17.1.8). Catalysed by 4-hydroxy-tetrahydrodipicolinate reductase: JT25_004645. Alternatively: 2,3,4,5-Tetrahydrodipicolinate + NADP+ + H2O <=> (2S,4S)-4-Hydroxy-2,3,4,5-tetrahydrodipicolinate + NADPH + H+ (R04199, EC 1.17.1.8). Catalysed by 4-hydroxy-tetrahydrodipicolinate reductase: JT25_004645.
5. 2,3,4,5-Tetrahydrodipicolinate => N-Succinyl-2-L-amino-6-oxoheptanedioate. Succinyl-CoA + 2,3,4,5-Tetrahydrodipicolinate + H2O <=> CoA + N-Succinyl-2-L-amino-6-oxoheptanedioate (R04365, EC 2.3.1.117). Catalysed by 2,3,4,5-tetrahydropyridine-2,6-dicarboxylate N-succinyltransferase: dapD (JT25_013355).
6. N-Succinyl-2-L-amino-6-oxoheptanedioate => N-Succinyl-LL-2,6-diaminoheptanedioate. N-Succinyl-LL-2,6-diaminoheptanedioate + 2-Oxoglutarate <=> N-Succinyl-2-L-amino-6-oxoheptanedioate + L-Glutamate (R04475, EC 2.6.1.17). Catalysed by acetylornithine/N-succinyldiaminopimelate aminotransferase: JT25_017305; N-succinyldiaminopimelate aminotransferase: JT25_013350.
7. N-Succinyl-LL-2,6-diaminoheptanedioate => LL-2,6-Diaminoheptanedioate. N-Succinyl-LL-2,6-diaminoheptanedioate + H2O <=> Succinate + LL-2,6-Diaminoheptanedioate (R02734, EC 3.5.1.18). Catalysed by succinyl-diaminopimelate desuccinylase: JT25_013385.
8. LL-2,6-Diaminoheptanedioate <=> meso-2,6-Diaminoheptanedioate (R02735, EC 5.1.1.7). Catalysed by diaminopimelate epimerase: dapF (JT25_012385).
9. meso-2,6-Diaminoheptanedioate => L-Lysine. meso-2,6-Diaminoheptanedioate <=> L-Lysine + CO2 (R00451, EC 4.1.1.20). Catalysed by diaminopimelate decarboxylase: JT25_012380.

Histidine biosynthesis, PRPP => histidine (module M00026, complete in this genome)
1. 5-Phospho-alpha-D-ribose 1-diphosphate => 1-(5-Phospho-D-ribosyl)-ATP. 1-(5-Phospho-D-ribosyl)-ATP + Diphosphate <=> ATP + 5-Phospho-alpha-D-ribose 1-diphosphate (R01071, EC 2.4.2.17). Catalysed by ATP phosphoribosyltransferase: hisG (JT25_007265); ATP phosphoribosyltransferase regulatory subunit: hisZ (JT25_017100).
2. 1-(5-Phospho-D-ribosyl)-ATP => Phosphoribosyl-AMP. 1-(5-Phospho-D-ribosyl)-ATP + H2O <=> Phosphoribosyl-AMP + Diphosphate (R04035, EC 3.6.1.31). Catalysed by phosphoribosyl-ATP pyrophosphohydrolase: JT25_009955.
3. Phosphoribosyl-AMP => 5-(5-Phospho-D-ribosylaminoformimino)-1-(5-phosphoribosyl)-imidazole-4-carboxamide. Phosphoribosyl-AMP + H2O <=> 5-(5-Phospho-D-ribosylaminoformimino)-1-(5-phosphoribosyl)-imidazole-4-carboxamide (R04037, EC 3.5.4.19). Catalysed by phosphoribosyl-AMP cyclohydrolase: hisI (JT25_007595).
4. 5-(5-Phospho-D-ribosylaminoformimino)-1-(5-phosphoribosyl)-imidazole-4-carboxamide <=> N-(5'-Phospho-D-1'-ribulosylformimino)-5-amino-1-(5''-phospho-D-ribosyl)-4-imidazolecarboxamide (R04640, EC 5.3.1.16). Catalysed by phosphoribosylformimino-5-aminoimidazole carboxamide ribotide isomerase: JT25_007605, JT25_019355.
5. N-(5'-Phospho-D-1'-ribulosylformimino)-5-amino-1-(5''-phospho-D-ribosyl)-4-imidazolecarboxamide => D-erythro-1-(Imidazol-4-yl)glycerol 3-phosphate. N-(5'-Phospho-D-1'-ribulosylformimino)-5-amino-1-(5''-phospho-D-ribosyl)-4-imidazolecarboxamide + L-Glutamine <=> D-erythro-1-(Imidazol-4-yl)glycerol 3-phosphate + 1-(5'-Phosphoribosyl)-5-amino-4-imidazolecarboxamide + L-Glutamate (R04558, EC 4.3.2.10). Catalysed by imidazole glycerol-phosphate synthase subunit HisF: JT25_007600; imidazole glycerol-phosphate synthase subunit HisH: hisH (JT25_007610).
6. D-erythro-1-(Imidazol-4-yl)glycerol 3-phosphate => 3-(Imidazol-4-yl)-2-oxopropyl phosphate. D-erythro-1-(Imidazol-4-yl)glycerol 3-phosphate <=> 3-(Imidazol-4-yl)-2-oxopropyl phosphate + H2O (R03457, EC 4.2.1.19). Catalysed by imidazoleglycerol-phosphate dehydratase: JT25_007615.
7. 3-(Imidazol-4-yl)-2-oxopropyl phosphate => L-Histidinol phosphate. L-Histidinol phosphate + 2-Oxoglutarate <=> 3-(Imidazol-4-yl)-2-oxopropyl phosphate + L-Glutamate (R03243, EC 2.6.1.9). Catalysed by histidinol-phosphate aminotransferase: JT25_007290, JT25_021220.
8. L-Histidinol phosphate => L-Histidinol. L-Histidinol phosphate + H2O <=> L-Histidinol + Orthophosphate (R03013, EC 3.1.3.15). Catalysed by histidinol-phosphatase: JT25_017255.
9. L-Histidinol => L-Histidinal. L-Histidinol + NAD+ <=> L-Histidinal + NADH + H+ (R03012, EC 1.1.1.23). Catalysed by histidinol dehydrogenase: JT25_007270.
10. L-Histidinal => L-Histidine. L-Histidinal + H2O + NAD+ <=> L-Histidine + NADH + H+ (R01163, EC 1.1.1.23). Catalysed by histidinol dehydrogenase: JT25_007270.

Shikimate pathway, phosphoenolpyruvate + erythrose-4P => chorismate (module M00022, complete in this genome)
1. Phosphoenolpyruvate + D-Erythrose 4-phosphate => 2-Dehydro-3-deoxy-D-arabino-heptonate 7-phosphate. Phosphoenolpyruvate + D-Erythrose 4-phosphate + H2O <=> 2-Dehydro-3-deoxy-D-arabino-heptonate 7-phosphate + Orthophosphate (R01826, EC 2.5.1.54). Catalysed by 3-deoxy-7-phosphoheptulonate synthase: JT25_009320.
2. 2-Dehydro-3-deoxy-D-arabino-heptonate 7-phosphate => 3-Dehydroquinate. 2-Dehydro-3-deoxy-D-arabino-heptonate 7-phosphate <=> 3-Dehydroquinate + Orthophosphate (R03083, EC 4.2.3.4). Catalysed by 3-dehydroquinate synthase: JT25_008165.
3. 3-Dehydroquinate => 3-Dehydroshikimate. 3-Dehydroquinate <=> 3-Dehydroshikimate + H2O (R03084, EC 4.2.1.10). Catalysed by 3-dehydroquinate dehydratase II: JT25_004130.
4. 3-Dehydroshikimate => Shikimate. Shikimate + NADP+ <=> 3-Dehydroshikimate + NADPH + H+ (R02413, EC 1.1.1.25). Catalysed by shikimate dehydrogenase: aroE (JT25_012630).
5. Shikimate => Shikimate 3-phosphate. ATP + Shikimate <=> ADP + Shikimate 3-phosphate (R02412, EC 2.7.1.71). Catalysed by shikimate kinase: JT25_008160.
6. Shikimate 3-phosphate => 5-O-(1-Carboxyvinyl)-3-phosphoshikimate. Phosphoenolpyruvate + Shikimate 3-phosphate <=> Orthophosphate + 5-O-(1-Carboxyvinyl)-3-phosphoshikimate (R03460, EC 2.5.1.19). Catalysed by 3-phosphoshikimate 1-carboxyvinyltransferase: JT25_021230.
7. 5-O-(1-Carboxyvinyl)-3-phosphoshikimate => Chorismate. 5-O-(1-Carboxyvinyl)-3-phosphoshikimate <=> Chorismate + Orthophosphate (R01714, EC 4.2.3.5). Catalysed by chorismate synthase: JT25_022275.

Tryptophan biosynthesis, chorismate => tryptophan (module M00023, complete in this genome)
1. Chorismate => Anthranilate. Chorismate + Ammonia <=> Anthranilate + Pyruvate + H2O (R00985, EC 4.1.3.27). Catalysed by anthranilate synthase component I: JT25_009885; anthranilate synthase component II: JT25_009890. Alternatively: Chorismate + L-Glutamine <=> Anthranilate + Pyruvate + L-Glutamate (R00986, EC 4.1.3.27). Catalysed by anthranilate synthase component I: JT25_009885; anthranilate synthase component II: JT25_009890.
2. Anthranilate => N-(5-Phospho-D-ribosyl)anthranilate. N-(5-Phospho-D-ribosyl)anthranilate + Diphosphate <=> Anthranilate + 5-Phospho-alpha-D-ribose 1-diphosphate (R01073, EC 2.4.2.18). Catalysed by anthranilate phosphoribosyltransferase: trpD (JT25_009900).
3. N-(5-Phospho-D-ribosyl)anthranilate <=> 1-(2-Carboxyphenylamino)-1-deoxy-D-ribulose 5-phosphate (R03509, EC 5.3.1.24). Catalysed by phosphoribosylanthranilate isomerase: JT25_020705.
4. 1-(2-Carboxyphenylamino)-1-deoxy-D-ribulose 5-phosphate => Indoleglycerol phosphate. 1-(2-Carboxyphenylamino)-1-deoxy-D-ribulose 5-phosphate <=> Indoleglycerol phosphate + CO2 + H2O (R03508, EC 4.1.1.48). Catalysed by indole-3-glycerol phosphate synthase: trpC (JT25_009925).
5. Indoleglycerol phosphate => L-Tryptophan. L-Serine + Indoleglycerol phosphate <=> L-Tryptophan + D-Glyceraldehyde 3-phosphate + H2O (R02722, EC 4.2.1.20). Catalysed by tryptophan synthase alpha chain: JT25_020715; tryptophan synthase beta chain: JT25_020710.

Glycolysis, core module involving three-carbon compounds (module M00002, complete in this genome)
1. Glycerone phosphate <=> D-Glyceraldehyde 3-phosphate. D-Glyceraldehyde 3-phosphate <=> Glycerone phosphate (R01015, EC 5.3.1.1). Catalysed by triosephosphate isomerase (TIM): JT25_004740.
2. D-Glyceraldehyde 3-phosphate <=> 3-Phospho-D-glyceroyl phosphate. D-Glyceraldehyde 3-phosphate + Orthophosphate + NAD+ <=> 3-Phospho-D-glyceroyl phosphate + NADH + H+ (R01061, EC 1.2.1.12). Catalysed by glyceraldehyde 3-phosphate dehydrogenase (phosphorylating): gapA (JT25_004170), JT25_014855.
3. 3-Phospho-D-glyceroyl phosphate <=> 3-Phospho-D-glycerate. ATP + 3-Phospho-D-glycerate <=> ADP + 3-Phospho-D-glyceroyl phosphate (R01512, EC 2.7.2.3). Catalysed by phosphoglycerate kinase: JT25_005760.
4. 3-Phospho-D-glycerate <=> 2-Phospho-D-glycerate. 2-Phospho-D-glycerate <=> 3-Phospho-D-glycerate (R01518, EC 5.4.2.12). Catalysed by 2,3-bisphosphoglycerate-independent phosphoglycerate mutase: JT25_006805.
5. 2-Phospho-D-glycerate <=> Phosphoenolpyruvate. 2-Phospho-D-glycerate <=> Phosphoenolpyruvate + H2O (R00658, EC 4.2.1.11). Catalysed by enolase 1/2/3: eno (JT25_015900).
6. Phosphoenolpyruvate => Pyruvate. ATP + Pyruvate <=> ADP + Phosphoenolpyruvate (R00200, EC 2.7.1.40). Catalysed by pyruvate kinase: JT25_003540, JT25_004165.

Ornithine biosynthesis, glutamate => ornithine (module M00028, complete in this genome)
1. L-Glutamate => N-Acetyl-L-glutamate. Acetyl-CoA + L-Glutamate <=> CoA + N-Acetyl-L-glutamate (R00259, EC 2.3.1.1). Catalysed by glutamate N-acetyltransferase / amino-acid N-acetyltransferase: argJ (JT25_007395); amino-acid N-acetyltransferase: JT25_017275.
2. N-Acetyl-L-glutamate => N-Acetyl-L-glutamate 5-phosphate. ATP + N-Acetyl-L-glutamate <=> ADP + N-Acetyl-L-glutamate 5-phosphate (R02649, EC 2.7.2.8). Catalysed by acetylglutamate kinase: JT25_013420.
3. N-Acetyl-L-glutamate 5-phosphate => N-Acetyl-L-glutamate 5-semialdehyde. N-Acetyl-L-glutamate 5-semialdehyde + Orthophosphate + NADP+ <=> N-Acetyl-L-glutamate 5-phosphate + NADPH + H+ (R03443, EC 1.2.1.38). Catalysed by N-acetyl-gamma-glutamyl-phosphate reductase: JT25_017120.
4. N-Acetyl-L-glutamate 5-semialdehyde => N-Acetylornithine. N-Acetylornithine + 2-Oxoglutarate <=> N-Acetyl-L-glutamate 5-semialdehyde + L-Glutamate (R02283, EC 2.6.1.11). Catalysed by acetylornithine/N-succinyldiaminopimelate aminotransferase: JT25_017305.
5. N-Acetylornithine => L-Ornithine. N-Acetylornithine + L-Glutamate <=> L-Ornithine + N-Acetyl-L-glutamate (R02282, EC 2.3.1.35). Catalysed by glutamate N-acetyltransferase / amino-acid N-acetyltransferase: argJ.

Pentose phosphate pathway, non-oxidative phase, fructose-6P => ribose-5P (module M00007, complete in this genome)
1. D-Fructose 6-phosphate + D-Glyceraldehyde 3-phosphate <=> D-Erythrose 4-phosphate + D-Xylulose 5-phosphate (R01067, EC 2.2.1.1). Catalysed by transketolase: JT25_012685, JT25_012935.
2. D-Erythrose 4-phosphate + D-Fructose 6-phosphate <=> Sedoheptulose 7-phosphate + D-Glyceraldehyde 3-phosphate. Sedoheptulose 7-phosphate + D-Glyceraldehyde 3-phosphate <=> D-Erythrose 4-phosphate + D-Fructose 6-phosphate (R08575, EC 2.2.1.2). Catalysed by transaldolase: JT25_012695.
3. Sedoheptulose 7-phosphate + D-Glyceraldehyde 3-phosphate <=> D-Ribose 5-phosphate + D-Xylulose 5-phosphate (R01641, EC 2.2.1.1). Catalysed by transketolase: JT25_012685, JT25_012935.
4. D-Xylulose 5-phosphate <=> D-Ribulose 5-phosphate. D-Ribulose 5-phosphate <=> D-Xylulose 5-phosphate (R01529, EC 5.1.3.1). Catalysed by ribulose-phosphate 3-epimerase: JT25_001965.
5. D-Ribulose 5-phosphate <=> D-Ribose 5-phosphate. D-Ribose 5-phosphate <=> D-Ribulose 5-phosphate (R01056, EC 5.3.1.6). Catalysed by ribose 5-phosphate isomerase A: JT25_015630, JT25_018730.

Citrate cycle, first carbon oxidation, oxaloacetate => 2-oxoglutarate (module M00010, complete in this genome)
1. Oxaloacetate + Acetyl-CoA => Citrate. Citrate + CoA <=> Acetyl-CoA + H2O + Oxaloacetate (R00351, EC 2.3.3.1). Catalysed by citrate synthase: gltA (JT25_008060), gltA (JT25_017570).
2. Citrate => Isocitrate. Citrate <=> cis-Aconitate + H2O (R01325, EC 4.2.1.3). Catalysed by aconitate hydratase: JT25_019240; aconitate hydratase 2 / 2-methylisocitrate dehydratase: JT25_020425. Then: Isocitrate <=> cis-Aconitate + H2O (R01900, EC 4.2.1.3). Catalysed by aconitate hydratase: JT25_019240; aconitate hydratase 2 / 2-methylisocitrate dehydratase: JT25_020425. Alternatively: Citrate <=> Isocitrate (R01324, EC 4.2.1.3). Catalysed by aconitate hydratase: JT25_019240; aconitate hydratase 2 / 2-methylisocitrate dehydratase: JT25_020425.
3. Isocitrate => 2-Oxoglutarate. Isocitrate + NADP+ <=> Oxalosuccinate + NADPH + H+ (R01899, EC 1.1.1.42). Catalysed by isocitrate dehydrogenase: JT25_008300. Then: Oxalosuccinate <=> 2-Oxoglutarate + CO2 (R00268, EC 1.1.1.42). Catalysed by isocitrate dehydrogenase: JT25_008300. Alternatively: Isocitrate + NADP+ <=> 2-Oxoglutarate + CO2 + NADPH + H+ (R00267, EC 1.1.1.42). Catalysed by isocitrate dehydrogenase: JT25_008300. Alternatively: Isocitrate + NAD+ <=> 2-Oxoglutarate + CO2 + NADH + H+ (R00709, EC 1.1.1.41). Catalysed by isocitrate dehydrogenase (NAD+): JT25_020415.

Isoleucine biosynthesis, pyruvate => 2-oxobutanoate (module M00535, complete in this genome)
1. Pyruvate => (R)-2-Methylmalate. Acetyl-CoA + Pyruvate + H2O <=> (R)-2-Methylmalate + CoA (R07399, EC 2.3.3.21). Catalysed by (R)-citramalate synthase: JT25_018920.
2. (R)-2-Methylmalate => 2-Methylmaleate. (R)-2-Methylmalate <=> 2-Methylmaleate + H2O (R03896, EC 4.2.1.35). Catalysed by 3-isopropylmalate/(R)-2-methylmalate dehydratase large subunit: JT25_014055; 3-isopropylmalate/(R)-2-methylmalate dehydratase small subunit: JT25_014050.
3. 2-Methylmaleate => D-erythro-3-Methylmalate. 2-Methylmaleate + H2O <=> D-erythro-3-Methylmalate (R03898, EC 4.2.1.35). Catalysed by 3-isopropylmalate/(R)-2-methylmalate dehydratase large subunit: JT25_014055; 3-isopropylmalate/(R)-2-methylmalate dehydratase small subunit: JT25_014050.
4. D-erythro-3-Methylmalate => 2-Oxobutanoate. 2-Oxobutanoate + CO2 + NADH + H+ <=> D-erythro-3-Methylmalate + NAD+ (R00994, EC 1.1.1.85). Catalysed by 3-isopropylmalate dehydrogenase: JT25_014045, JT25_018960.

Serine biosynthesis, glycerate-3P => serine (module M00020, complete in this genome)
1. 3-Phospho-D-glycerate <=> 3-Phosphonooxypyruvate. 3-Phospho-D-glycerate + NAD+ <=> 3-Phosphonooxypyruvate + NADH + H+ (R01513, EC 1.1.1.95). Catalysed by D-3-phosphoglycerate dehydrogenase / 2-oxoglutarate reductase: JT25_014185.
2. 3-Phosphonooxypyruvate <=> O-Phospho-L-serine. O-Phospho-L-serine + 2-Oxoglutarate <=> 3-Phosphonooxypyruvate + L-Glutamate (R04173, EC 2.6.1.52). Catalysed by phosphoserine aminotransferase: JT25_021210.
3. O-Phospho-L-serine => L-Serine. O-Phospho-L-serine + H2O <=> L-Serine + Orthophosphate (R00582, EC 3.1.3.3). Catalysed by phosphoserine phosphatase: JT25_014190.

Proline biosynthesis, glutamate => proline (module M00015, complete in this genome)
1. L-Glutamate => L-Glutamyl 5-phosphate. ATP + L-Glutamate <=> ADP + L-Glutamyl 5-phosphate (R00239, EC 2.7.2.11). Catalysed by glutamate 5-kinase: JT25_007465.
2. L-Glutamyl 5-phosphate => L-Glutamate 5-semialdehyde. L-Glutamate 5-semialdehyde + Orthophosphate + NADP+ <=> L-Glutamyl 5-phosphate + NADPH + H+ (R03313, EC 1.2.1.41). Catalysed by glutamate-5-semialdehyde dehydrogenase: proA (JT25_015650), JT25_015755.
3. L-Glutamate 5-semialdehyde => (S)-1-Pyrroline-5-carboxylate. L-Glutamate 5-semialdehyde <=> (S)-1-Pyrroline-5-carboxylate + H2O (R03314). Non-enzymatic.
4. (S)-1-Pyrroline-5-carboxylate => L-Proline. L-Proline + NADP+ <=> (S)-1-Pyrroline-5-carboxylate + NADPH + H+ (R01251, EC 1.5.1.2). Catalysed by pyrroline-5-carboxylate reductase: JT25_013435.

Pentose phosphate pathway, archaea, fructose-6P => ribose-5P (module M00580, complete in this genome)
1. D-Fructose 6-phosphate <=> D-arabino-Hex-3-ulose 6-phosphate. D-arabino-Hex-3-ulose 6-phosphate <=> D-Fructose 6-phosphate (R05339, EC 5.3.1.27). Catalysed by 6-phospho-3-hexuloisomerase: JT25_012680.
2. D-arabino-Hex-3-ulose 6-phosphate <=> D-Ribulose 5-phosphate. D-Ribulose 5-phosphate + Formaldehyde <=> D-arabino-Hex-3-ulose 6-phosphate (R05338, EC 4.1.2.43). Catalysed by 3-hexulose-6-phosphate synthase: JT25_012675, JT25_012930.
3. D-Ribulose 5-phosphate <=> D-Ribose 5-phosphate. Reaction R01056 (JT25_015630, JT25_018730), as in step 5 of module M00007.

Arginine biosynthesis, ornithine => arginine (module M00844, complete in this genome)
1. Carbamoyl phosphate + L-Ornithine => L-Citrulline. Carbamoyl phosphate + L-Ornithine <=> Orthophosphate + L-Citrulline (R01398, EC 2.1.3.3). Catalysed by ornithine carbamoyltransferase: JT25_017300.
2. L-Citrulline + L-Aspartate => N-(L-Arginino)succinate. ATP + L-Citrulline + L-Aspartate <=> AMP + Diphosphate + N-(L-Arginino)succinate (R01954, EC 6.3.4.5). Catalysed by argininosuccinate synthase: JT25_017230.
3. N-(L-Arginino)succinate => L-Arginine + Fumarate. N-(L-Arginino)succinate <=> Fumarate + L-Arginine (R01086, EC 4.3.2.1). Catalysed by argininosuccinate lyase: JT25_021545.

Cysteine biosynthesis, serine => cysteine (module M00021, complete in this genome)
1. L-Serine => O-Acetyl-L-serine. L-Serine + Acetyl-CoA <=> O-Acetyl-L-serine + CoA (R00586, EC 2.3.1.30). Catalysed by serine O-acetyltransferase: JT25_003470, JT25_013610, JT25_022745.
2. O-Acetyl-L-serine + Hydrogen sulfide => L-Cysteine. O-Acetyl-L-serine + Hydrogen sulfide <=> L-Cysteine + Acetate (R00897, EC 2.5.1.47). Catalysed by cysteine synthase: JT25_016705, JT25_019510, JT25_022740, JT25_023490.

Methionine biosynthesis, aspartate => homoserine => methionine (module M00017, partly present)
1. L-Aspartate => 4-Phospho-L-aspartate. Reaction R00480 (JT25_003950), as in step 1 of module M00016.
2. 4-Phospho-L-aspartate => L-Aspartate 4-semialdehyde. Reaction R02291 (JT25_014040), as in step 2 of module M00016.
3. L-Aspartate 4-semialdehyde => L-Homoserine. L-Homoserine + NAD+ <=> L-Aspartate 4-semialdehyde + NADH + H+ (R01773, EC 1.1.1.3). Catalysed by homoserine dehydrogenase: JT25_021130. Alternatively: L-Homoserine + NADP+ <=> L-Aspartate 4-semialdehyde + NADPH + H+ (R01775, EC 1.1.1.3). Catalysed by homoserine dehydrogenase: JT25_021130.
4. L-Homoserine => O-Succinyl-L-homoserine. Succinyl-CoA + L-Homoserine <=> CoA + O-Succinyl-L-homoserine (R01777, EC 2.3.1.46). Catalysed by homoserine O-succinyltransferase/O-acetyltransferase: JT25_005855.
5. O-Succinyl-L-homoserine => L-Cystathionine. Reaction R03260. No gene is listed for this step.
6. From the product of step 3: L-Homoserine => O-Phospho-L-homoserine. Reaction R01771. No gene is listed for this step.
7. O-Phospho-L-homoserine => L-Cystathionine. Reaction R13363. No gene is listed for this step.
8. L-Cystathionine => L-Homocysteine. Reaction R01286. No gene is listed for this step.
9. L-Homocysteine => L-Methionine. 5-Methyltetrahydrofolate + L-Homocysteine <=> Tetrahydrofolate + L-Methionine (R00946, EC 2.1.1.13). Catalysed by 5-methyltetrahydrofolate--homocysteine methyltransferase: JT25_010155.

Tyrosine biosynthesis, chorismate => HPP => tyrosine (module M00025, partly present)
1. Chorismate <=> Prephenate (R01715, EC 5.4.99.5). Catalysed by chorismate mutase / prephenate dehydratase: JT25_021215.
2. Prephenate => 3-(4-Hydroxyphenyl)pyruvate. Prephenate + NAD+ <=> 3-(4-Hydroxyphenyl)pyruvate + CO2 + NADH + H+ (R01728, EC 1.3.1.12). Catalysed by prephenate dehydrogenase: JT25_021225.
3. 3-(4-Hydroxyphenyl)pyruvate => L-Tyrosine. L-Tyrosine + 2-Oxoglutarate <=> 3-(4-Hydroxyphenyl)pyruvate + L-Glutamate (R00734, EC 2.6.1.1, 2.6.1.9). Catalysed by aspartate aminotransferase: JT25_022170; histidinol-phosphate aminotransferase: JT25_007290, JT25_021220.

Further reactions
- L-Threonine => 2-Oxobutanoate. L-Threonine <=> 2-Oxobutanoate + Ammonia (R00996, EC 4.3.1.19). Catalysed by threonine dehydratase: JT25_018735.
- L-Methionine => S-Adenosyl-L-methionine. Orthophosphate + Diphosphate + S-Adenosyl-L-methionine <=> ATP + L-Methionine + H2O (R00177, EC 2.5.1.6). Catalysed by S-adenosylmethionine synthetase: JT25_013015.
- S-Adenosyl-L-homocysteine => S-Ribosyl-L-homocysteine. S-Adenosyl-L-homocysteine + H2O <=> S-Ribosyl-L-homocysteine + Adenine (R00194, EC 3.2.2.9). Catalysed by adenosylhomocysteine nucleosidase: JT25_015460.
- O-Phospho-L-homoserine => L-Threonine. O-Phospho-L-homoserine + H2O <=> L-Threonine + Orthophosphate (R01466, EC 4.2.3.1). Catalysed by threonine synthase: JT25_021135.
- D-Fructose 1,6-bisphosphate <=> D-Glyceraldehyde 3-phosphate. D-Fructose 1,6-bisphosphate <=> Glycerone phosphate + D-Glyceraldehyde 3-phosphate (R01068, EC 4.1.2.13). Catalysed by fructose-bisphosphate aldolase, class II: JT25_004690, JT25_012700.
- Prephenate => Phenylpyruvate. Prephenate <=> Phenylpyruvate + H2O + CO2 (R01373, EC 4.2.1.51). Catalysed by chorismate mutase / prephenate dehydratase: JT25_021215.
- Phenylpyruvate => L-Phenylalanine. L-Phenylalanine + 2-Oxoglutarate <=> Phenylpyruvate + L-Glutamate (R00694, EC 2.6.1.1, 2.6.1.9). Catalysed by aspartate aminotransferase: JT25_022170; histidinol-phosphate aminotransferase: JT25_007290, JT25_021220.
- L-Arogenate => L-Phenylalanine. L-Arogenate <=> L-Phenylalanine + H2O + CO2 (R00691, EC 4.2.1.51). Catalysed by chorismate mutase / prephenate dehydratase: JT25_021215.
- D-Ribose 5-phosphate => 5-Phospho-alpha-D-ribose 1-diphosphate. ATP + D-Ribose 5-phosphate <=> AMP + 5-Phospho-alpha-D-ribose 1-diphosphate (R01049, EC 2.7.6.1). Catalysed by ribose-phosphate pyrophosphokinase: JT25_014625.
- Pyruvate => Oxaloacetate. ATP + Pyruvate + HCO3- <=> ADP + Orthophosphate + Oxaloacetate (R00344, EC 6.4.1.1). Catalysed by pyruvate carboxylase subunit A: JT25_007875; pyruvate carboxylase subunit B: JT25_007880.
- 3-Methyl-2-oxobutanoic acid => alpha-Isopropylmalate. alpha-Isopropylmalate + CoA <=> Acetyl-CoA + 3-Methyl-2-oxobutanoic acid + H2O (R01213, EC 2.3.3.13). Catalysed by 2-isopropylmalate synthase: JT25_016055, JT25_020075.
- alpha-Isopropylmalate => (2R,3S)-3-Isopropylmalate. (2R,3S)-3-Isopropylmalate <=> alpha-Isopropylmalate (R10170, EC 4.2.1.33). Catalysed by 3-isopropylmalate/(R)-2-methylmalate dehydratase large subunit: JT25_014055; 3-isopropylmalate/(R)-2-methylmalate dehydratase small subunit: JT25_014050.
- (2R,3S)-3-Isopropylmalate => 4-Methyl-2-oxopentanoate. (2R,3S)-3-Isopropylmalate + NAD+ <=> 4-Methyl-2-oxopentanoate + CO2 + NADH + H+ (R10052, EC 1.1.1.85). Catalysed by 3-isopropylmalate dehydrogenase: JT25_014045, JT25_018960.
- L-Aspartate <=> Oxaloacetate. L-Aspartate + 2-Oxoglutarate <=> Oxaloacetate + L-Glutamate (R00355, EC 2.6.1.1). Catalysed by aspartate aminotransferase: JT25_022170.
- L-Aspartate => L-Asparagine. ATP + L-Aspartate + L-Glutamine + H2O <=> AMP + Diphosphate + L-Asparagine + L-Glutamate (R00578, EC 6.3.5.4). Catalysed by asparagine synthase (glutamine-hydrolysing): JT25_001125, JT25_005115, JT25_018070.
- L-Glutamate => L-Glutamine. ATP + L-Glutamate + Ammonia <=> ADP + Orthophosphate + L-Glutamine (R00253, EC 6.3.1.2). Catalysed by glutamine synthetase: glnA (JT25_002015).
- L-Glutamine => L-Glutamate. 2 L-Glutamate + NADP+ <=> L-Glutamine + 2-Oxoglutarate + NADPH + H+ (R00114, EC 1.4.1.13). Catalysed by glutamate synthase (NADPH) large chain: JT25_019950.
- L-Threonine <=> Glycine. L-Threonine <=> Glycine + Acetaldehyde (R00751, EC 4.1.2.48). Catalysed by threonine aldolase: JT25_014370.
- Glycine <=> L-Serine. 5,10-Methylenetetrahydrofolate + Glycine + H2O <=> Tetrahydrofolate + L-Serine (R00945, EC 2.1.2.1). Catalysed by glycine hydroxymethyltransferase: glyA (JT25_018040).
- L-Serine => Pyruvate. L-Serine <=> Pyruvate + Ammonia (R00220, EC 4.3.1.17, 4.3.1.19). Catalysed by L-serine dehydratase: JT25_002025; threonine dehydratase: JT25_018735.
- (S)-1-Pyrroline-5-carboxylate => L-Proline. L-Proline + NAD+ <=> (S)-1-Pyrroline-5-carboxylate + NADH + H+ (R01248, EC 1.5.1.2). Catalysed by pyrroline-5-carboxylate reductase: JT25_013435.
- O-Phospho-L-serine => L-Cysteine. O-Phospho-L-serine + Hydrogen sulfide <=> L-Cysteine + Orthophosphate (R07274, EC 2.5.1.47). Catalysed by cysteine synthase: JT25_016705, JT25_019510, JT25_022740, JT25_023490.
- O-Acetyl-L-serine => S-Sulfo-L-cysteine. O-Acetyl-L-serine + Thiosulfate <=> S-Sulfo-L-cysteine + Acetate (R03132, EC 2.5.1.144). Catalysed by S-sulfo-L-cysteine synthase (O-acetyl-L-serine-dependent): JT25_022200.
- L-Histidinol => L-Histidine. L-Histidinol + 2 NAD+ + H2O <=> L-Histidine + 2 NADH + 2 H+ (R01158, EC 1.1.1.23). Catalysed by histidinol dehydrogenase: JT25_007270.
- L-Leucine <=> 4-Methyl-2-oxopentanoate. L-Leucine + 2-Oxoglutarate <=> 4-Methyl-2-oxopentanoate + L-Glutamate (R01090, EC 2.6.1.42). Catalysed by branched-chain amino acid aminotransferase: JT25_006185.

Modules complete in this genome
- Valine/isoleucine biosynthesis, pyruvate => valine / 2-oxobutanoate => isoleucine (M00019)
- Serine biosynthesis, glycerate-3P => serine (M00020)
- Cysteine biosynthesis, serine => cysteine (M00021)
- Shikimate pathway, phosphoenolpyruvate + erythrose-4P => chorismate (M00022)
- Tryptophan biosynthesis, chorismate => tryptophan (M00023)
- Histidine biosynthesis, PRPP => histidine (M00026)
- Ornithine biosynthesis, glutamate => ornithine (M00028)
- Citrate cycle, first carbon oxidation, oxaloacetate => 2-oxoglutarate (M00010)
- Glycolysis, core module involving three-carbon compounds (M00002)
- PRPP biosynthesis, ribose-5P => PRPP (M00005)
- Pentose phosphate pathway, non-oxidative phase, fructose-6P => ribose-5P (M00007)
- Proline biosynthesis, glutamate => proline (M00015)
- Lysine biosynthesis, succinyl-DAP pathway, aspartate => lysine (M00016)
- Isoleucine biosynthesis, pyruvate => 2-oxobutanoate (M00535)
- Isoleucine biosynthesis, threonine => 2-oxobutanoate => isoleucine (M00570)
- Pentose phosphate pathway, archaea, fructose-6P => ribose-5P (M00580)
- Leucine biosynthesis, 2-oxoisovalerate => 2-oxoisocaproate (M00432)
- Arginine biosynthesis, ornithine => arginine (M00844)
